Glutathione metabolism in Escherichia coli TA280
Subsystem of AGORA2 Escherichia coli TA280, a genome-scale metabolic model of Escherichia coli TA280, version 2.01. It holds 8 reactions and 13 genes.

1. (5-Glutamyl)-peptide:amino-acid 5-glutamyltransferase (5GLUP5T1), EC 2.3.2.2
   L-3-Cyanoalanine + L-glutamate + H+ ⇌ gamma-Glutamyl-beta-cyanoalanine + H2O  (cytosol)
   Genes: ECNG_RS22210

2. (5-Glutamyl)-peptide:amino-acid 5-glutamyltransferase (5GLUP5T2), EC 2.3.2.2
   L-3-Cyanoalanine + L-glutamate + 2 H+ → gamma-Glutamyl-3-aminopropiononitrile + CO2 + H2O  (cytosol)
   Genes: ECNG_RS22210

3. Alanyl Aminopeptidase (Cys-Gly) (AMPTASECG), EC 3.4.11.1, 3.4.11.2, 3.4.11.23, 3.4.13.-, 3.4.13.18
   L-cysteinylglycine + H2O → L-cysteine + Glycine  (cytosol)
   Genes: ECNG_RS02360 or ECNG_RS00735 or ECNG_RS15770 or ECNG_RS07135 or ECNG_RS03310 or ECNG_RS06335 or ECNG_RS16435 or (ECNG_RS01010 or ECNG_RS06335)

4. Gamma-Glutamylcysteine Synthetase (GLUCYS), EC 6.3.2.2
   ATP + L-cysteine + L-glutamate → ADP + gamma-L-Glutamyl-L-cysteine + H+ + phosphate  (cytosol)
   Genes: ECNG_RS17825

5. Glutathione Synthetase (GTHS), EC 6.3.2.3
   ATP + gamma-L-Glutamyl-L-cysteine + Glycine → ADP + Reduced glutathione + H+ + phosphate  (cytosol)
   Genes: ECNG_RS19205

6. Glutathione Peroxidase (GTHP), EC 1.11.1.9
   2 Reduced glutathione + Hydrogen peroxide → Oxidized glutathione + 2 H2O  (cytosol)
   Genes: ECNG_RS12105

7. glutathione disulfide reductase (GTHRD), EC 1.8.1.7
   2 Reduced glutathione + NADP+ ⇌ Oxidized glutathione + H+ + NADPH  (cytosol)
   Genes: ECNG_RS22495

8. Gamma-glutamyltransferase (GGTA), EC 2.3.2.2
   L-cysteinylglycine + L-glutamate → Reduced glutathione + H2O  (cytosol)
   Genes: ECNG_RS22210